Glutamate metabolism in Clostridioides difficile CIP 107932
Subsystem of AGORA2 Clostridioides difficile CIP 107932, a genome-scale metabolic model of Clostridioides difficile CIP 107932, version 2.01. It holds 11 reactions and 13 genes.

1. D-Glutamate hydro-lyase (cyclizing) (GLUHL)
   D-Glutamate <=> 5-Oxo-D-proline + H2O  (cytosol)
   Genes: EAA_RS0209400

2. glutamate racemase (GLUR), EC 5.1.1.3
   D-Glutamate <=> L-glutamate  (cytosol)
   Genes: 499176.4.3181.peg
   MetaNetX MNXR31606

3. 4-aminobutyrate transaminase (ABTAr), EC 2.6.1.19
   4-Aminobutanoate + 2-Oxoglutarate <=> L-glutamate + Succinic semialdehyde  (cytosol)
   MetaNetX MNXR30569

4. L-Alanine Transaminase (ALATA_L), EC 2.6.1.2
   2-Oxoglutarate + L-alanine <=> L-glutamate + Pyruvate  (cytosol)
   Genes: 499176.4.838.peg
   Rhea 19456; KEGG R00258; MetaNetX MNXR95698

5. ATP:L-glutamate 1-phosphotransferase (G1PT)
   ATP + L-glutamate + H+ <=> ADP + L-Glutamyl 1-phosphate  (cytosol)
   Genes: WP_009891585.1 or EAA_RS0215875

6. Glutamine Synthetase (GLNS), EC 6.3.1.2
   ATP + L-glutamate + Ammonium => ADP + L-glutamine + H+ + phosphate  (cytosol)
   Genes: 499176.4.843_20.peg
   Rhea 16172; KEGG R00253; MetaNetX MNXR100024

7. glutaminase (GLUN), EC 1.4.1.13, 1.4.7.1, 3.5.1.2, 3.5.1.38, 4.3.3.6, 6.3.4.2, 6.3.5.2, 6.3.5.4, 6.3.5.5
   L-glutamine + H2O => L-glutamate + Ammonium  (cytosol)
   Genes: 499176.4.88.peg
   Rhea 15892; KEGG R00256; MetaNetX MNXR100030

8. Glutamate Decarboxylase (GLUDC), EC 4.1.1.15
   L-glutamate + H+ => 4-Aminobutanoate + CO2  (cytosol)
   Genes: WP_009892114.1 or EAA_RS0204545 or KNZ77_RS04770 [WP_003437158.1]
   Rhea 17788; KEGG R00261; MetaNetX MNXR95942

9. L-Glutamate:NADP+ oxidoreductase (transaminating) (GLUOX), EC 1.4.1.13
   2 L-glutamate + NADP+ <=> 2-Oxoglutarate + L-glutamine + H+ + NADPH  (cytosol)
   Genes: (EAA_RS0207480 or EAA_RS0204235) and unknown gene
   MetaNetX MNXR31609

10. glutamate synthase (NADH2) (GLUSx), EC 1.4.1.13
   2-Oxoglutarate + L-glutamine + H+ + NADH => 2 L-glutamate + NAD+  (cytosol)
   Genes: 499176.4.386_1.peg
   MetaNetX MNXR31608

11. 1-pyrroline-5-carboxylate dehydrogenase (P5CD), EC 1.5.1.12
   1-Pyrroline-5-carboxylate + 2 H2O + NAD+ => L-glutamate + H+ + NADH  (cytosol)
   MetaNetX MNXR69619

Genes: 499176.4.838.peg, WP_009891585.1, EAA_RS0215875, 499176.4.843_20.peg, WP_009892114.1, EAA_RS0204545, KNZ77_RS04770, EAA_RS0209400, 499176.4.88.peg, EAA_RS0207480, EAA_RS0204235, 499176.4.3181.peg, 499176.4.386_1.peg